One subsystem of Opt83332_1_SEED_model, Mycobacterium Tuberculosis H37Rv (wbryant/incognito), a genome-scale metabolic model of Mycobacterium tuberculosis H37Rv: 6 reactions and 5 genes.
The model file names no subsystems; reactions are grouped by the subsystem or pathway that their identifiers have in BiGG, VMH, KEGG or MetaCyc, so a group may be only a fragment of its pathway.

- Bactoprenyl diphosphate + H2O -> H+ + Phosphate + Undecaprenylphosphate in the cytosol. Undecaprenyl-diphosphate phosphohydrolase (EC 3.6.1.27), encoded by Rv2136c.
- UDP-N-acetylmuramoyl-L-alanyl-D-glutamyl-6-carboxy-L-lysyl-D-alanyl- D-alanine + Undecaprenylphosphate <-> Undecaprenyl-diphospho-N-acetylmuramoyl-L-alanyl-D-glutamyl-meso-2-6-diaminopimeloyl-D-alanyl-D-alanine + UMP in the cytosol. UDPMurAc(oyl-L-Ala-D-gamma-Glu-L-Lys-D-Ala-D-Ala):undecaprenyl- (EC 2.7.8.13), encoded by murX.
- UDPMurAc(oyl-L-Ala-D-gamma-Glu-L-Lys-D-Ala-D-Ala) + Undecaprenylphosphate <-> UMP + MurAc(oyl-L-Ala-D-gamma-Glu-L-Lys-D-Ala-D-Ala)-diphospho- undecaprenol in the cytosol. UDPMurAc(oyl-L-Ala-D-gamma-Glu-L-Lys-D-Ala-D-Ala):undecaprenyl- (EC 2.7.8.13), encoded by murX.
- MurAc(oyl-L-Ala-D-gamma-Glu-L-Lys-D-Ala-D-Ala)-diphospho- undecaprenol + UDP-N-acetylglucosamine <-> UDP + Undecaprenyl-diphospho-N-acetylmuramoyl-(N-acetylglucosamine)-L-alanyl-gamma-D-glutamyl-L-lysyl-D-alanyl-D-alanine in the cytosol. UDP-N-acetylglucosamine-N-acetylmuramyl-(pentapeptide)pyrophosphoryl-undecaprenol N-acetylglucosamine transferase (EC 2.4.1.227), encoded by murG.
- ATP + NH3 + Undecaprenyl-diphospho-N-acetylmuramoyl-(N-acetylglucosamine)-L-alanyl-gamma-D-glutamyl-L-lysyl-D-alanyl-D-alanine -> H+ + Phosphate + Undecaprenyl-diphospho-N-acetylmuramoyl-(N-acetylglucosamine)-L-alanyl-D-isoglutaminyl-L-lysyl-D-alanyl-D-alanine + ADP in the cytosol. Undecaprenyl-diphospho-N-acetylmuramoyl-(N-acetylglucosamine)- (EC 6.3.1.2), encoded by glnA1 and glnA2.
- Undecaprenyl-diphospho-N-acetylmuramoyl-L-alanyl-D-glutamyl-meso-2-6-diaminopimeloyl-D-alanyl-D-alanine + UDP-N-acetylglucosamine <-> UDP + Undecaprenyl-diphospho-N-acetylmuramoyl--N-acetylglucosamine-L-ala-D-glu-meso-2-6-diaminopimeloyl-D-ala-D-ala in the cytosol. UDP-N-acetylglucosamine-N-acetylmuramyl-(pentapeptide)pyrophosphoryl-undecaprenol N-acetylglucosamine transferase (EC 2.4.1.227), encoded by murG.

Genes: murX, murG, glnA1, glnA2, Rv2136c

Subsystem: Peptidoglycan biosynthesis